One subsystem of 1112856.4 (emmamglass/PATHGENN), a genome-scale metabolic model of Mycoplasmoides pneumoniae 309: 49 reactions and 20 genes.
The model file names no subsystems; reactions are grouped by the subsystem or pathway that their identifiers have in BiGG, VMH, KEGG or MetaCyc, so a group may be only a fragment of its pathway.
The model names genes by KEGG entries, such as mpn:MPN322. These are probably homologs, not this organism's own genes.

- GDP + trdrd <-> dGDP + H2O + trdox in the cytosol. 2'-Deoxyguanosine 5'-diphosphate:oxidized-thioredoxin (EC 1.17.4.1), encoded by mpn:MPN322 or pzi:CWO85_01355 or mpn:MPN324.
- dGMP + ATP + H+ <-> ADP + dGDP in the cytosol. Dgmp Phosphotransferase (EC 2.7.4.12, 2.7.4.8), encoded by mpj:MPNE_0278.
- Phosphoenolpyruvate + H+ + dGDP <-> Pyruvate + dGTP in the cytosol. dATP:pyruvate O2-phosphotransferase (EC 2.7.1.40), encoded by mpn:MPN303.
- GDP + Phosphoenolpyruvate + H+ <-> Pyruvate + GTP in the cytosol. GTP:pyruvate 2-O-phosphotransferase (EC 2.7.1.40), encoded by mpn:MPN303.
- Phosphoenolpyruvate + H+ + dADP <-> Pyruvate + dATP in the cytosol. dATP:pyruvate 2-O-phosphotransferase (EC 2.7.1.40), encoded by mpn:MPN303.
- ADP + trdrd <-> dADP + H2O + trdox in the cytosol. 2'-Deoxyadenosine 5'-diphosphate:oxidized-thioredoxin (EC 1.17.4.1), encoded by mpn:MPN322 or pzi:CWO85_01355 or mpn:MPN324.
- ATP + H+ + dAMP <-> ADP + dADP in the cytosol. Atp:Damp Phosphotransferase (EC 2.7.4.11, 2.7.4.3), encoded by mpm:MPNA1850.
- APS + PPi -> Sulfate + ATP in the cytosol. Sulfate Adenylyltransferase (EC 2.7.7.4), encoded by ppse:BN5_3491 or noa:BKM31_10935 or alus:STSP2_01044 or bsym:CIT39_26695.
- ATP + APS <-> 3-phosphoadenylylsulfate + ADP + H+ in the cytosol. Adenylylsulfate Kinase (EC 2.7.1.25), encoded by ppse:BN5_3491 or noa:BKM31_10935 or alus:STSP2_01044 or bsym:CIT39_26695.
- Guanosine 3',5'-bis(diphosphate) + H2O -> PPi + GDP in the cytosol. Guanosine-3',5'-bis(diphosphate) 3'-pyrophosphohydrolase (EC 3.1.7.2), encoded by mpm:MPNA3970.
- ATP + GTP <-> Guanosine 5'-triphosphate,3'-diphosphate + AMP + 2 H+ in the cytosol. Gtp Diphosphokinase (EC 2.7.6.5), encoded by mpm:MPNA3970.
- H2O + ATP -> ADP + Phosphate + H+ in the cytosol. 3.6.4.9-RXN (EC 3.6.1.15, 3.6.1.3, 3.6.1.5), encoded by mic:Mic7113_6274.
- ATP + AMP + H+ <-> 2 ADP in the cytosol. Adenylokinase (EC 2.7.4.3), encoded by mpm:MPNA1850.
- 2',3'-Cyclic GMP + H2O <-> Gp + H+ in the cytosol. 2',3'-Cyclic GMP 3'-nucleotidohydrolase (EC 3.1.4.16), encoded by upr:UP3_c0081.
- H2O + Gp -> Guanosine + Phosphate in the cytosol. 3'-nucleotidase (GMP) (EC 3.1.3.6), encoded by upr:UP3_c0081.
- H2O + GMP <-> Phosphate + Guanosine in the cytosol. 5'-AMP nucleotidase (EC 3.1.3.5), encoded by upr:UP3_c0081.
- 2',3'-Cyclic AMP + H2O <-> 3'-AMP + H+ in the cytosol. 2',3'-Cyclic AMP 3'-nucleotidohydrolase (EC 3.1.4.16), encoded by upr:UP3_c0081.
- H2O + 3'-AMP -> Phosphate + Adenosine in the cytosol. 3'-Adenosine monophosphate phosphohydrolase (EC 3.1.3.6), encoded by upr:UP3_c0081.
- Adenosine + ATP -> AMP + ADP + H+ in the cytosol. ADENOSINE-KINASE-RXN (EC 2.7.1.20, 2.7.1.74), encoded by mpm:MPNA3860.
- Phosphate + Adenosine <-> Adenine + Ribose 1-phosphate in the cytosol. Purine Nucleoside Phosphorylase (EC 2.4.2.1), encoded by mpm:MPNA0620.
- Adenine + PRPP -> PPi + AMP + H+ in the cytosol. ADENPRIBOSYLTRAN-RXN (EC 2.4.2.7, 2.4.2.8), encoded by syf:Synpcc7942_2454 or mpm:MPNA6720 or mpm:MPNA3950.
- Adenine + deoxyribose-1-phosphate -> Phosphate + Deoxyadenosine in the cytosol. Deoxyadenosine:orthophosphate ribosyltransferase (EC 2.4.2.1), encoded by mpm:MPNA0620.
- Deoxyadenosine + ATP <-> dAMP + ADP + H+ in the cytosol. ATP:deoxyadenosine 5'-phosphotransferase (EC 2.7.1.76), encoded by mpm:MPNA3860.
- H2O + dAMP -> Phosphate + Deoxyadenosine in the cytosol. 2'-Deoxyadenosine 5'-monophosphate phosphohydrolase (EC 3.1.3.5), encoded by upr:UP3_c0081.
- HYXN + Ribose 1-phosphate -> Phosphate + Inosine in the cytosol. Inosine:Phosphate Alpha-D-Ribosyltransferase (EC 2.4.2.1, 2.4.2.15), encoded by mpm:MPNA0620.
- IMP + H2O <-> Inosine + Phosphate in the cytosol. 5'-AMP nucleotidase (EC 3.1.3.5, 3.1.3.99), encoded by upr:UP3_c0081.
- XAN + Ribose 1-phosphate -> Phosphate + Xanthosine in the cytosol. Xanthosine:Orthophosphate Ribosyltransferase (EC 2.4.2.-, 2.4.2.1), encoded by mpm:MPNA0620.
- Guanine + Ribose 1-phosphate -> Phosphate + Guanosine in the cytosol. Purine Nucleoside Phosphorylase (EC 2.4.2.1, 2.4.2.15), encoded by mpm:MPNA0620.
- H2O + AMP -> Phosphate + Adenosine in the cytosol. 5'-Nucleotidase (EC 3.1.3.5), encoded by upr:UP3_c0081.
- H2O + dGMP -> Deoxyguanosine + Phosphate in the cytosol. 2'-Deoxyguanosine 5'-monophosphate phosphohydrolase (EC 3.1.3.5), encoded by upr:UP3_c0081.
- ADP + 2 H+ + Carbamoylphosphate -> ATP + CO2 + NH3 in the cytosol. ATP:carbamate phosphotransferase (EC 2.7.2.2), encoded by mpn:MPN307.
- ATP + APS -> AppppA + Sulfate + H+ in the cytosol. APS:ATP adenylyltransferase (EC 2.7.7.53), encoded by pfi:PFC_04760.
- ATP + ADP -> Phosphate + H+ + AppppA in the cytosol. ADP:ATP adenylyltransferase (EC 2.7.7.53), encoded by pfi:PFC_04760.
- HYXN + deoxyribose-1-phosphate -> Deoxyinosine + Phosphate in the cytosol. Deoxyinosine:orthophosphate ribosyltransferase (EC 2.4.2.1, 2.4.2.4), encoded by mpm:MPNA0620.
- ATP + NH3 + alpha-D-Ribose 5-phosphate -> ADP + Phosphate + H+ + 5-Phosphoribosylamine in the cytosol. Ribose-5-phosphate:ammonia ligase (ADP-forming) (EC 6.3.4.7), no gene assigned.
- 5-Phosphoribosylamine + ATP + Glycine -> GAR + ADP + Phosphate + H+ in the cytosol. 5-Phospho-D-ribosylamine:glycine ligase (ADP-forming) (EC 6.3.4.13), no gene assigned.
- GAR + 10-Formyltetrahydrofolate -> N-Formyl-GAR + H+ + Tetrahydrofolate in the cytosol. 10-Formyltetrahydrofolate:5'-Phosphoribosylglycinamide Formyltransferase (EC 2.1.2.2), no gene assigned.
- N-Formyl-GAR + H2O + ATP + L-Glutamine -> ADP + Phosphate + L-Glutamate + H+ + 5'-Phosphoribosylformylglycinamidine in the cytosol. 5'-Phosphoribosylformylglycinamide:L-Glutamine Amido-Ligase (Adp-Forming) (EC 6.3.5.3), no gene assigned.
- 5'-Phosphoribosylformylglycinamidine + ATP -> AIR + ADP + Phosphate + H+ in the cytosol. 2-(Formamido)-N1-(5-Phosphoribosyl)Acetamidine Cyclo-Ligase (Adp-Forming) (EC 6.3.3.1), no gene assigned.
- ATP + NH3 + ribose-5-phosphate -> 5-Phosphoribosylamine + ADP + Phosphate + H+ in the cytosol. Ribose-5-phosphate:ammonia ligase (ADP-forming) (EC 6.3.4.7), no gene assigned.
- GMP + ATP + H+ <-> ADP + GDP in the cytosol. Guanylate Kinase (EC 2.7.4.8), encoded by mpj:MPNE_0278.
- Guanine + PRPP -> PPi + H+ + GMP in the cytosol. Diphosphate 5-Phospho-Alpha-D-Ribosyltransferase (EC 2.4.2.22, 2.4.2.7, 2.4.2.8), encoded by syf:Synpcc7942_2454 or mpm:MPNA6720 or mpm:MPNA3950.
- PPi + H+ + GMP -> Guanine + PRPP in the cytosol. Gmp:Diphosphate 5-Phospho-Alpha-D-Ribosyltransferase (EC 2.4.2.22, 2.4.2.7, 2.4.2.8), no gene assigned.
- 5-Amino-4-imidazolecarboxyamide + PRPP -> AICAR + PPi + H+ in the cytosol. 1-(5'-Phosphoribosyl)-5-Amino-4-Imidazolecarboxamide:Pyrophosphate Phosphoribosyltransferase (EC 2.4.2.7), encoded by syf:Synpcc7942_2454 or mpm:MPNA3950.
- HYXN + PRPP -> PPi + H+ + IMP in the cytosol. Hypoxanthine Phosphoribosyltransferase (EC 2.4.2.8), encoded by mpm:MPNA6720.
- NADP + NH3 + IMP -> NADPH + 2 H+ + GMP in the cytosol. Inosine-5'-Phosphate:Nadp+ Oxidoreductase (Aminating) (EC 1.6.6.8, 1.7.1.7), no gene assigned.
- XAN + PRPP -> PPi + H+ + XMP in the cytosol. Xmp:Pyrophosphate Phosphoribosyltransferase (EC 2.4.2.22, 2.4.2.8), encoded by mpm:MPNA6720.
- XMP + H2O -> Xanthosine + Phosphate in the cytosol. Xanthosine 5'-Phosphate Phosphohydrolase (EC 3.1.3.5), encoded by upr:UP3_c0081.
- Guanine + deoxyribose-1-phosphate -> Phosphate + Deoxyguanosine in the cytosol. Deoxyguanosine:orthophosphate ribosyltransferase (EC 2.4.2.1, 2.4.2.4), encoded by mpm:MPNA0620.

Genes: mpn:MPN322, pzi:CWO85_01355, mpn:MPN324, ppse:BN5_3491, noa:BKM31_10935, alus:STSP2_01044, bsym:CIT39_26695, mpj:MPNE_0278, mpm:MPNA3860, syf:Synpcc7942_2454, mpm:MPNA6720, mpm:MPNA3950, mpm:MPNA3970, mic:Mic7113_6274, mpm:MPNA1850, upr:UP3_c0081, mpn:MPN303, mpn:MPN307, pfi:PFC_04760, mpm:MPNA0620

Subsystem: Purine metabolism